Alternate Carbon Metabolism in Escherichia coli str. K-12 substr. MG1655
Subsystem of m9-EX_glcn_e:10.0-EX_tyr__L_e:15.0Context_Model (extrevaro/e-merlin), a genome-scale metabolic model of Escherichia coli str. K-12 substr. MG1655. It holds 51 reactions and 62 genes.
The model file names no subsystems; reactions are grouped by the subsystem or pathway that their identifiers have in BiGG, VMH, KEGG or MetaCyc, so a group may be only a fragment of its pathway.

- D-Ribulose 5-phosphate <=> D-Arabinose 5-phosphate in the cytosol. Arabinose-5-phosphate isomerase (EC 5.3.1.13), encoded by gutQ or kdsD.
- N-Acetylneuraminate => N-Acetyl-D-mannosamine + Pyruvate in the cytosol. N-Acetylneuraminate lyase (EC 4.1.3.3), encoded by nanA.
- Methylisocitrate <=> Pyruvate + Succinate in the cytosol. Methylisocitrate lyase (EC 4.1.3.30), encoded by prpB.
- 5-Dehydro-D-gluconate + H+ + NADPH <=> D-Gluconate + NADP+ in the cytosol. 5-dehydro-D-gluconate reductase (EC 1.1.1, 1.1.1.69), encoded by idnO.
- ATP C10H12N5O13P3 + D-Gluconate => 6-Phospho-D-gluconate + ADP C10H12N5O10P2 + H+ in the cytosol. Gluconokinase (EC 2.7.1.12), encoded by gntK or idnK.
- Adenosine + H2O => Adenine + D-Ribose in the cytosol. Adenosine hydrolase (EC 3.2.2.1, 3.2.2.7, 3.2.2.8), encoded by rihC.
- ATP C10H12N5O13P3 + D-Ribose => ADP C10H12N5O10P2 + H+ + Alpha-D-Ribose 5-phosphate in the cytosol. Ribokinase (EC 2.7.1.15), encoded by rbsK.
- Alpha-D-Ribose 1-phosphate <=> Alpha-D-Ribose 5-phosphate in the cytosol. Phosphopentomutase (EC 5.4.2, 5.4.2.2, 5.4.2.7), encoded by yhfW or deoB.
- N-Acetyl-D-mannosamine 6-phosphate <=> N-Acetyl-D-glucosamine 6-phosphate in the cytosol. N-acetylmannosamine 6-phosphate epimerase (EC 5.1.3.9), encoded by nanE.
- N-Acetyl-D-glucosamine 6-phosphate + H2O => Acetate + D-Glucosamine 6-phosphate in the cytosol. N-acetylglucosamine-6-phosphate deacetylase (EC 3.5.1.25), encoded by nagA.
- D-Glucosamine 6-phosphate + H2O => D-Fructose 6-phosphate + Ammonium in the cytosol. Glucosamine-6-phosphate deaminase (EC 3.5.99.6), encoded by nagB.
- Allulose 6-phosphate <=> D-Fructose 6-phosphate in the cytosol. Allulose 6-phosphate epimerase (EC 5.1.3, 5.1.3.-), encoded by alsE.
- NAD+ + D-Sorbitol 6-phosphate <=> D-Fructose 6-phosphate + H+ + NADH in the cytosol. Sorbitol-6-phosphate dehydrogenase (EC 1.1.1.140), encoded by srlD.
- D-Altronate => 2-Dehydro-3-deoxy-D-gluconate + H2O in the cytosol. Altronate hydrolase (EC 4.2.1.7), encoded by uxaA.
- 2-Dehydro-3-deoxy-D-gluconate + ATP C10H12N5O13P3 => 2-Dehydro-3-deoxy-D-gluconate 6-phosphate + ADP C10H12N5O10P2 + H+ in the cytosol. 2-dehydro-3-deoxygluconokinase (EC 2.7.1.178, 2.7.1.45), encoded by kdgK.
- Cytidine + H2O => Cytosine + D-Ribose in the cytosol. Cytidine hydrolase (EC 3.2.2.3, 3.2.2.8), encoded by rihC or rihA or rihB.
- 2,3-Dioxo-L-gulonate + H+ + NADH => 3-Dehydro-L-gulonate + NAD+ in the cytosol. 2,3 dioxo-L-gulonate reductase (EC 1.1.1.130), encoded by yiaK.
- 3-Dehydro-L-gulonate + ATP C10H12N5O13P3 => 3-keto-L-gulonate-6-phosphate + ADP C10H12N5O10P2 + H+ in the cytosol. 3-keto-L-gulonate kinase (EC 2.7.1.53), encoded by lyxK.
- 3-keto-L-gulonate-6-phosphate + H+ => CO2 + L-Xylulose 5-phosphate in the cytosol. 3-keto-L-gulonate 6-phosphate decarboxylase (EC 4.1.1.85), encoded by sgbH or ulaD.
- 2,5-diketo-D-gluconate + H+ + NADPH => 2-Dehydro-L-gulonate + NADP+ in the cytosol. 2,5-diketo-D-gluconate reductase, encoded by dkgB or dkgA.
- L-Fuculose 1-phosphate <=> Dihydroxyacetone phosphate + L-Lactaldehyde in the cytosol. L-fuculose 1-phosphate aldolase (EC 4.1.2.17), encoded by ygbL or fucA.
- Glycerol 3-phosphate + NADP+ <=> Dihydroxyacetone phosphate + H+ + NADPH in the cytosol. Glycerol-3-phosphate dehydrogenase (NADP) (EC 1.1.1.94), encoded by gpsA.
- D-Tagatose 1,6-biphosphate <=> Glyceraldehyde 3-phosphate + Dihydroxyacetone phosphate in the cytosol. Tagatose-bisphosphate aldolase (EC 4.1.2.40), encoded by (gatZ and gatY) or (kbaZ and kbaY).
- Psicoselysine <=> Fructoselysine in the cytosol. Fructoselysine 3-epimerase, encoded by frlC.
- Glycerol 2-phosphate + H2O => Glycerol + Phosphate in the periplasm. Glycerol 2-phosphate phosphatase (periplasmic) (EC 3.1.3.19), encoded by aphA.
- D-Glucarate => 5-Dehydro-4-deoxy-D-glucarate + H2O in the cytosol. Glucarate dehydratase (EC 4.2.1.40), encoded by gudD or gudX.
- 5-Dehydro-4-deoxy-D-glucarate => 2-Hydroxy-3-oxopropanoate + Pyruvate in the cytosol. 5-dehydro-4-deoxyglucarate aldolase (EC 4.1.2.20), encoded by garL.
- Hydroxypyruvate <=> 2-Hydroxy-3-oxopropanoate in the cytosol. Hydroxypyruvate isomerase (EC 5.3.1.22), encoded by hyi.
- 2-Hydroxy-3-oxopropanoate + H+ + NADH <=> (R)-Glycerate + NAD+ in the cytosol. Tartronate semialdehyde reductase (EC 1.1.1, 1.1.1.60), encoded by glxR or garR.
- ATP C10H12N5O13P3 + D-Galactose <=> ADP C10H12N5O10P2 + Alpha-D-Galactose 1-phosphate + H+ in the cytosol. Galactokinase (EC 2.7.1.6), encoded by galK or wcaK.
- Alpha-D-Galactose 1-phosphate + UDPglucose <=> D-Glucose 1-phosphate + UDPgalactose in the cytosol. UDPglucose--hexose-1-phosphate uridylyltransferase (EC 2.7.7.12), encoded by galT.
- D-Glucose 1-phosphate <=> D-Glucose 6-phosphate in the cytosol. Phosphoglucomutase (EC 5.4.2.2, 5.4.2.5, 5.4.2.8), encoded by pgm or yqaB.
- UDPglucose <=> UDPgalactose in the cytosol. UDPglucose 4-epimerase (EC 5.1.3.2), encoded by galE.
- Galactitol 1-phosphate + NAD+ <=> H+ + NADH + D-Tagatose 6-phosphate in the cytosol. Galactitol-1-phosphate dehydrogenase (EC 1.1.1.251, 1.1.1.), encoded by gatD.
- ATP C10H12N5O13P3 + D-Tagatose 6-phosphate => ADP C10H12N5O10P2 + H+ + D-Tagatose 1,6-biphosphate in the cytosol. Phosphofructokinase (EC 2.7.1.11, 2.7.1.144, 2.7.1.56), encoded by pfkA.
- ATP C10H12N5O13P3 + Glycerol => ADP C10H12N5O10P2 + Glycerol 3-phosphate + H+ in the cytosol. Glycerol kinase (EC 2.7.1.30), encoded by glpK.
- H2O + 2-Hydroxy-6-oxonona-2,4-diene-1,9-dioate => 2-Oxopent-4-enoate + H+ + Succinate in the cytosol. 2-hydroxy-6-ketonona-2,4-dienedioic acid hydrolase (EC 3.7.1.14), encoded by mhpC.
- 2-Oxopent-4-enoate + H2O => 4-Hydroxy-2-oxopentanoate in the cytosol. 2-oxopent-4-enoate hydratase (EC 4.2.1.80), encoded by mhpD.
- H2O + 2-hydroxy-6-ketononatrienedioate => Fumarate + 2-Oxopent-4-enoate + H+ in the cytosol. 2-hydroxy-6-ketononotrienedioate hydrolase (EC 3.7.1.14), encoded by mhpC.
- 5-Dehydro-D-gluconate + H+ + NADH <=> NAD+ + L-Idonate in the cytosol. L-idonate 5-dehydrogenase (EC 1.1.1.264, 1.1.1.366), encoded by idnD.
- 5-Dehydro-D-gluconate + H+ + NADPH => NADP+ + L-Idonate in the cytosol. L-indonate 5-dehydrogenase (NADP) (EC 1.1.1.264), encoded by idnD.
- H+ + (S)-Methylmalonyl-CoA => CO2 + Propanoyl-CoA in the cytosol. Methylmalonyl-CoA decarboxylase (EC 4.1.1.41, 4.1.1.9), encoded by scpB.
- H2O + Oxaloacetate + Propanoyl-CoA => 2-Methylcitrate + CoA + H+ in the cytosol. 2-methylcitrate synthase (EC 2.3.3.5), encoded by prpC.
- 2-Methylcitrate => Cis-2-Methylaconitate + H2O in the cytosol. 2-methylcitrate dehydratase (EC 4.2.1.79), encoded by prpD.
- Phosphate + Propanoyl-CoA => CoA + Propanoyl phosphate in the cytosol. Phosphate acetyltransferase (EC 2.3.1.222, 2.3.1.8), encoded by pta.
- ADP C10H12N5O10P2 + Propanoyl phosphate <=> ATP C10H12N5O13P3 + Propionate (n-C3:0) in the cytosol. Propionate kinase (EC 2.7.2.15), encoded by tdcD.
- H2O + Alpha-D-Ribose 5-phosphate => Phosphate + D-Ribose in the periplasm. Ribose 5-phosphate phosphatase, encoded by aphA.
- L-tartrate => H2O + Oxaloacetate in the cytosol. L(+)-tartrate dehydratase (EC 4.2.1.32), encoded by ttdA and ttdB.
- 2-Oxoglutarate + O2 + Taurine C2H7NO3S => Aminoacetaldehyde + CO2 + H+ + Sulfite + Succinate in the cytosol. Taurine dioxygenase (EC 1.14.11.17), encoded by tauD.
- H2O + Uridine => Uracil + D-Ribose in the cytosol. Uridine hydrolase (EC 3.2.2.3), encoded by rihC or rihA or rihB.
- ATP C10H12N5O13P3 + L-Xylulose => ADP C10H12N5O10P2 + H+ + L-Xylulose 5-phosphate in the cytosol. L-xylulokinase (EC 2.7.1.53), encoded by araB or lyxK.

Genes: gutQ, kdsD, lyxK, nanA, idnO, rihC, nagA, nanE, alsE, uxaA, rihA, rihB, kdgK, yiaK, dkgB, dkgA, ygbL, fucA, frlC, aphA, gpsA, nagB, garL, gudD, gudX, galK, wcaK, gatD, glpK, gntK, idnK, mhpC, hyi, sgbH, ulaD, idnD, prpD, prpB, prpC, scpB, mhpD, pgm, yqaB, pfkA, tdcD, yhfW, deoB, srlD, pta, ttdA, ttdB, tauD, rbsK, gatZ, gatY, kbaZ, kbaY, glxR, garR, galE, araB, galT